O-glycan degradation in Escherichia coli H736
Subsystem of AGORA2 Escherichia coli H736, a genome-scale metabolic model of Escherichia coli H736, version 2.01. It holds 5 reactions and 2 genes.

- CMP-N-acetyl-beta-neuraminate(2-) + ganglioside GM1 ⇌ CMP + GD1b + H+ in the cytosol. GD1b synthase, encoded by ECHG_RS18965.
- N-Acetyl-D-galactosaminyl-1,4-beta-N-acetylneuraminyl-2,3-alpha-D- galactosyl-1,4-beta-D-glucosylceramide + CMP-N-acetyl-beta-neuraminate(2-) ⇌ CMP + GD2 + H+ in the cytosol. GD2 synthase, encoded by ECHG_RS18965.
- CMP-N-acetyl-beta-neuraminate(2-) + GT1a ⇌ CMP + GQ1 + H+ in the cytosol. GQ1 synthase, encoded by ECHG_RS18965.
- CMP-N-acetyl-beta-neuraminate(2-) + N-acetylneuraminosyl-D-galactosyl-N-acetyl-D-galactosaminyl-(N-acetylneuraminosyl)-D-galactosyl-D-glucosylceramide dianion ⇌ CMP + GT1b + H+ in the cytosol. GT1b synthase, encoded by ECHG_RS18965.
- GT1b + H2O → N-acetylneuraminate + GD1b in the cytosol. Sialidase, Cytosol (Neu2), encoded by WP_000871482.1.

Genes: ECHG_RS18965, WP_000871482.1